One subsystem of Gut microbiome atlas model msp_0242, a genome-scale metabolic model of Anaerotignum lactatifermentans (metagenomic species pangenome msp_0242): 7 reactions.
The model file names no subsystems; reactions are grouped by the subsystem or pathway that their identifiers have in BiGG, VMH, KEGG or MetaCyc, so a group may be only a fragment of its pathway.

- ATP + D-Glucose → ADP + D-glucose-6-phosphate in the cytosol. ATP:D-glucose 6-phosphotransferase (EC 2.7.1.1, 2.7.1.2), no gene assigned.
- NADH + H+ + 2-Inosose → NAD + L-Inositol in the cytosol. myo-Inositol:NAD+ 2-oxidoreductase (EC 1.1.1.18), no gene assigned.
- H2O + Inositol 3-phosphate → Phosphate + H+ + L-Inositol in the cytosol. 1D-myo-Inositol 3-phosphate phosphahydrolase (EC 3.1.3.25), no gene assigned.
- Glucose-1-phosphate + TTP ⇌ PPi + dTDPglucose in the cytosol. dTTP:alpha-D-glucose-1-phosphate thymidylyltransferase (EC 2.7.7.24, 2.7.7.33), no gene assigned.
- dTDPglucose → H2O + dTDP-4-oxo-6-deoxy-D-glucose in the cytosol. dTDPglucose 4,6-hydro-lyase (EC 4.2.1.46), no gene assigned.
- dTDP-4-oxo-6-deoxy-D-glucose ⇌ dTDP-4-oxo-L-rhamnose in the cytosol. dTDP-4-dehydro-6-deoxy-D-glucose 3,5-epimerase (EC 5.1.3.13), no gene assigned.
- NADPH + H+ + dTDP-4-oxo-L-rhamnose → NADP + dTDP-rhamnose in the cytosol. dTDP-6-deoxy-L-mannose:NADP+ 4-oxidoreductase (EC 1.1.1.133), no gene assigned.

Subsystem: Streptomycin biosynthesis